Organism: Mus musculus
Category: Metabolic
Propagated by homology from PW042972

## Description
A triglyceride (TG, triacylglycerol, TAG, or triacylglyceride) is an ester derived from glycerol and three fatty acids. Triglycerides are the main constituents of body fat in humans and other animals, as well as vegetable fat. They are also present in the blood to enable the bidirectional transference of adipose fat and blood glucose from the liver, and are a major component of human skin oils. (Wikipedia) De novo biosynthesis of triglycerides is also known as the phosphatidic acid pathway, and it is mainly associated with the liver and adipose tissue. All membrane-localized enzymes are coloured dark green in the image. First, dihydroxyacetone phosphate (or glycerone phosphate) from glycolysis is used by the cytosolic enzyme glycerol-3-phosphate dehydrogenase [NAD(+)] to synthesize sn-glycerol 3-phosphate. Second, the mitochondrial outer membrane enzyme glycerol-3-phosphate acyltransferase esterifies an acyl-group to the sn-1 position of sn-glycerol 3-phosphate to form 1-acyl-sn-glycerol 3-phosphate (lysophosphatidic acid or LPA). The next three steps are localized to the endoplasmic reticulum membrane. The enzyme 1-acyl-sn-glycerol-3-phosphate acyltransferase converts LPA into phosphatidic acid (1,2-diacyl-sn-glycerol 3-phosphate) by esterifying an acyl-group to the sn-2 position of the glycerol backbone. Next, magnesium-dependent phosphatidate phosphatase catalyzes the conversion of phosphatidic acid into diacylglycerol. Last, the enzyme diacylglycerol O-acyltransferase synthesizes triacylglycerol from diacylglycerol and a fatty acyl-CoA.

## Proteins
Glycerol-3-phosphate dehydrogenase [NAD(+)], cytoplasmic (Gpd1, P13707)

## Metabolites
Anteisoheneicosanoyl-CoA; Coenzyme A; DG(i-22:0/a-21:0/0:0); Dihydroxyacetone phosphate; Glycerol 3-phosphate; Hydrogen Ion; Isodocosanoyl-CoA; Isononadecanoyl-CoA; LysoPA(i-22:0/0:0); NAD; NADH; PA(i-22:0/a-21:0); Phosphate; TG(i-22:0/a-21:0/i-19:0); Water

## Reactions among these elements
1. Dihydroxyacetone phosphate + NADH => Glycerol 3-phosphate + NAD; catalysed by Glycerol-3-phosphate dehydrogenase [NAD(+)], cytoplasmic (Gpd1)
2. Isodocosanoyl-CoA + Glycerol 3-phosphate => Coenzyme A + LysoPA(i-22:0/0:0); catalysed by Glycerol-3-phosphate acyltransferase (Gpam)
3. LysoPA(i-22:0/0:0) + Anteisoheneicosanoyl-CoA => Coenzyme A + PA(i-22:0/a-21:0); catalysed by 1-Acyl-sn-glycerol-3-phosphate acyltransferase
4. PA(i-22:0/a-21:0) + Water => DG(i-22:0/a-21:0/0:0) + Phosphate; catalysed by Phosphatidate phosphatase
5. DG(i-22:0/a-21:0/0:0) + Isononadecanoyl-CoA => TG(i-22:0/a-21:0/i-19:0) + Coenzyme A; catalysed by Diacylglycerol O-acyltransferase

Pathway: De Novo Triacylglycerol Biosynthesis TG(i-22:0/a-21:0/i-19:0) (PW150770)